AGORA2 Clostridioides difficile 002 P50 2011: Butanoate metabolism
Organism: Clostridioides difficile 002 P50 2011
16 reactions and 26 genes.

1. 4-Hydroxybutanoate:NAD+ oxidoreductase (4HBNOX), EC 1.1.1.61
   4-Hydroxybutanoate + NAD+ <-> H+ + NADH + Succinic semialdehyde  (cytosol)
   Genes: HMPREF1122_RS01395

2. succinate-semialdehyde dehydrogenase (NAD), reversible (SSALxr), EC 1.2.1.16, 1.2.1.24
   H2O + NAD+ + Succinic semialdehyde <-> 2 H+ + NADH + Succinate  (cytosol)

3. succinate-semialdehyde dehydrogenase (NADP), reversible (SSALyr), EC 1.2.1.16
   H2O + NADP+ + Succinic semialdehyde <-> 2 H+ + NADPH + Succinate  (cytosol)

4. acetoin dehydrogenase complex (ACTNDH), EC 2.3.1.190
   (R)-Acetoin + CoA + NAD+ <-> Acetaldehyde + Acetyl-CoA + H+ + NADH  (cytosol)
   Genes: HMPREF1122_RS17145 and HMPREF1122_RS17130 and HMPREF1122_RS17135 and HMPREF1122_RS17140

5. acetyl-CoA: 4-hydroxybutanoate CoA transferase (ACCOAT), EC 2.8.3.-
   4-Hydroxybutanoate + Acetyl-CoA <-> 4-Hydroxybutyryl-CoA + Acetate  (cytosol)
   Genes: HMPREF1122_RS01390

6. 3-hydroxybutyryl-CoA dehydratase (3HBCD), EC 4.2.1.55
   4-Hydroxybutyryl-CoA <-> 3-Butenoyl-CoA + H2O  (cytosol)
   Genes: HMPREF1122_RS01380

7. Vinylacetyl-CoA delta3-delta2-isomerase (3BTCOAI), EC 5.3.3.3
   3-Butenoyl-CoA <-> crotonoyl-CoA(4-)  (cytosol)
   Genes: HMPREF1122_RS01380

8. acyl-CoA dehydrogenase (butanoyl-CoA) (ACOAD1i)
   crotonoyl-CoA(4-) + H+ + NADH -> Butanoyl-CoA + NAD+  (cytosol)
   Genes: HMPREF1122_RS08330 or KNZ77_RS05235 or HMPREF1122_RS12275 or HMPREF1122_RS10540

9. butyrate---acetoacetate CoA-transferase (BCOAACT), EC 2.8.3.9
   Acetoacetate + Butanoyl-CoA <-> Acetoacetyl-CoA + Butyrate  (cytosol)
   Genes: HMPREF1122_RS13885 or HMPREF1122_RS13880

10. acetoacetyl-CoA reductase reversible (PHPB2i)
   Acetoacetyl-CoA + H+ + NADPH -> (S)-3-hydroxybutanoyl-CoA(4-) + NADP+  (cytosol)
   Genes: (WP_003428570.1 or HMPREF1122_RS08350) or (HMPREF1122_RS08350 or WP_003428570.1)

11. (S)-3-Hydroxybutanoyl-coa[c] 3-epimerase (3HBCOAE), EC 5.1.2.3
   (S)-3-hydroxybutanoyl-CoA(4-) <-> (R)-3-hydroxybutanoyl-CoA(4-)  (cytosol)

12. Butyrate kinase, reversible (BUTKr), EC 2.7.2.7
   ATP + Butyrate <-> ADP + Butanoyl phosphate  (cytosol)
   Genes: WP_003430878.1 or HMPREF1122_RS00945 or HMPREF1122_RS01185 or HMPREF1122_RS17260 or WP_003430804.1 or WP_003420702.1

13. Phosphate butyryltransferase (EC 2.3.1.19) (PBUTT)
   Butanoyl-CoA + phosphate <-> Butanoyl phosphate + CoA  (cytosol)
   Genes: HMPREF1122_RS17255 or HMPREF1122_RS00950 or HMPREF1122_RS10135

14. Conversion of crotonoyl-CoA to butyryl-CoA by Bcd-Etf complex (BTCOADH)
   crotonoyl-CoA(4-) + Oxidized ferredoxin + 2 H+ + 2 NADH <-> Butanoyl-CoA + Reduced ferredoxin + 2 NAD+  (cytosol)

15. Ferredoxin:NAD oxidoreductase, generating a proton motive force (FDNADOX_H), EC 1.18.1.3
   Reduced ferredoxin [cytosol] + NAD+ [cytosol] <-> Oxidized ferredoxin [cytosol] + H+ [extracellular space] + NADH [cytosol]

16. (R)-3-Hydroxybutanoate:NAD+ oxidoreductase (BDH), EC 1.1.1.30
   (R)-3-hydroxybutyrate + NAD+ <-> Acetoacetate + H+ + NADH  (cytosol)
   Genes: HMPREF1122_RS13875 or WP_003427067.1